One subsystem of 553174.6 (emmamglass/PATHGENN), a genome-scale metabolic model of Prevotella melaninogenica ATCC 25845: 9 reactions and 14 genes.
The model file names no subsystems; reactions are grouped by the subsystem or pathway that their identifiers have in BiGG, VMH, KEGG or MetaCyc, so a group may be only a fragment of its pathway.
Identifiers like siu:SII_1439 are KEGG genes, often of other species, which seem to stand in for this genome's matching genes.

reaction | equation | compartment | EC | gene rule | PMID
N-Succinyl-LL-2,6-diaminoheptanedioate amidohydrolase | N-Succinyl-L-2,6-diaminopimelate + H2O <=> Succinate + LL-2,6-Diaminopimelate | cytosol | 3.5.1.18 | siu:SII_1439 | -
DAP-decarboxylase | meso-2,6-Diaminopimelate + H+ => L-Lysine + CO2 | cytosol | 4.1.1.20 | caer:CSV91_01285 or pmz:HMPREF0659_A5894 or pmz:HMPREF0659_A6514 | -
N6-(L-1,3-Dicarboxypropyl)-L-Lysine:Nad+ Oxidoreductase (L-Lysine-Forming) | Saccharopine + H2O + NAD <=> NADH + 2-Oxoglutarate + L-Lysine + H+ | cytosol | 1.5.1.7 | pmz:HMPREF0659_A5557 | -
2-Aminoadipic Aminotransferase | L-2-Aminoadipate + 2-Oxoglutarate <=> 2-Oxoadipate + L-Glutamate | cytosol | 2.6.1.39 | aar:Acear_1500 | -
Udp-N-Acetylmuramoyl-L-Alanyl-D-Glutamate:(L)-Meso-2,6-Diaminoheptanedioate Gamma-Ligase (Adp-Forming) | UDP-N-acetylmuramoyl-L-alanyl-D-glutamate + ATP + meso-2,6-Diaminopimelate => UDP-N-acetylmuramoyl-L-alanyl-D-gamma-glutamyl-meso-2-6-diaminopimelate + ADP + Phosphate + H+ | cytosol | 6.3.2.13 | pmz:HMPREF0659_A5214 or smur:BWP33_05770 | -
UDP-N-acetylmuramoyl-L-alanyl-D-glutamyl-meso-2,6-diaminopimeloyl-D-alanyl-D-alanine synthetase | Ala-Ala + UDP-N-acetylmuramoyl-L-alanyl-D-gamma-glutamyl-meso-2-6-diaminopimelate + ATP <=> UDP-N-acetylmuramoyl-L-alanyl-D-glutamyl-6-carboxy-L-lysyl-D-alanyl- D-alanine + ADP + Phosphate + H+ | cytosol | 6.3.2.10, 6.3.2.15 | hmo:HM1_1592 or pmz:HMPREF0659_A6237 or dsf:UWK_01734 or net:Neut_0908 | -
meso-2,6-diaminoheptanedioate:NADP+ oxidoreductase (deaminating) | H2O + NADP + meso-2,6-Diaminopimelate <=> L-2-Amino-6-oxopimelate + NADPH + NH3 + H+ | cytosol | 1.4.1.16 | pmz:HMPREF0659_A6106 | -
(S)-2,3,4,5-tetrahydropyridine-2,6-dicarboxylate:NAD(P)+ oxidoreductase | tetrahydrodipicolinate + NAD <=> Dihydrodipicolinate + NADH + H+ | cytosol | 1.3.1.26 | pmz:HMPREF0659_A5067 | -
(S)-2,3,4,5-tetrahydropyridine-2,6-dicarboxylate:NAD(P)+ oxidoreductase | NADP + tetrahydrodipicolinate <=> NADPH + H+ + Dihydrodipicolinate | cytosol | 1.3.1.26 | pmz:HMPREF0659_A5067 | -

Subsystem: Lysine biosynthesis